One subsystem of Mus musculus (SchroederLabWSU/ecMMU1868-TPS), a genome-scale metabolic model of Mus musculus: 1421 reactions and 65 genes (part 3 of 12).

219. Oxidation of midazolam to 1-OH-midazolam in hepatocytes
   Proton [endoplasmic_reticulum] + Midazolam [endoplasmic_reticulum] + Nicotinamide Adenine Dinucleotide Phosphate - Reduced [endoplasmic_reticulum] + Oxygen [endoplasmic_reticulum] + 0.357375 prot_Q2KHL4 [cytoplasm] -> 1'-OH-midazolam [endoplasmic_reticulum] + Water [endoplasmic_reticulum] + Nicotinamide Adenine Dinucleotide Phosphate [endoplasmic_reticulum]
   Genes: Cyp3a16

220. Oxidation of midazolam to 1-OH-midazolam in hepatocytes
   Proton [endoplasmic_reticulum] + Midazolam [endoplasmic_reticulum] + Nicotinamide Adenine Dinucleotide Phosphate - Reduced [endoplasmic_reticulum] + Oxygen [endoplasmic_reticulum] + 3.34191 prot_Q9EQW4 [cytoplasm] -> 1'-OH-midazolam [endoplasmic_reticulum] + Water [endoplasmic_reticulum] + Nicotinamide Adenine Dinucleotide Phosphate [endoplasmic_reticulum]
   Genes: Cyp3a44

221. Oxidation of midazolam to 1-OH-midazolam in hepatocytes
   Proton [endoplasmic_reticulum] + Midazolam [endoplasmic_reticulum] + Nicotinamide Adenine Dinucleotide Phosphate - Reduced [endoplasmic_reticulum] + Oxygen [endoplasmic_reticulum] + 0.304686 prot_Q3UEN8 [cytoplasm] -> 1'-OH-midazolam [endoplasmic_reticulum] + Water [endoplasmic_reticulum] + Nicotinamide Adenine Dinucleotide Phosphate [endoplasmic_reticulum]
   Genes: Cyp3a11

222. Oxidation of midazolam to 1-OH-midazolam in hepatocytes
   Proton [endoplasmic_reticulum] + Midazolam [endoplasmic_reticulum] + Nicotinamide Adenine Dinucleotide Phosphate - Reduced [endoplasmic_reticulum] + Oxygen [endoplasmic_reticulum] + 0.228801 prot_A0A0G2JE14 [cytoplasm] -> 1'-OH-midazolam [endoplasmic_reticulum] + Water [endoplasmic_reticulum] + Nicotinamide Adenine Dinucleotide Phosphate [endoplasmic_reticulum]
   Genes: Cyp3a59

223. Oxidation of midazolam to 1-OH-midazolam in hepatocytes
   Proton [endoplasmic_reticulum] + Midazolam [endoplasmic_reticulum] + Nicotinamide Adenine Dinucleotide Phosphate - Reduced [endoplasmic_reticulum] + Oxygen [endoplasmic_reticulum] + 1.23229 prot_D3YYZ0 [cytoplasm] -> 1'-OH-midazolam [endoplasmic_reticulum] + Water [endoplasmic_reticulum] + Nicotinamide Adenine Dinucleotide Phosphate [endoplasmic_reticulum]
   Genes: Cyp3a57

224. Oxidation of midazolam to 1-OH-midazolam in hepatocytes
   Proton [endoplasmic_reticulum] + Midazolam [endoplasmic_reticulum] + Nicotinamide Adenine Dinucleotide Phosphate - Reduced [endoplasmic_reticulum] + Oxygen [endoplasmic_reticulum] + 0.224103 prot_Q9JMA7 [cytoplasm] -> 1'-OH-midazolam [endoplasmic_reticulum] + Water [endoplasmic_reticulum] + Nicotinamide Adenine Dinucleotide Phosphate [endoplasmic_reticulum]
   Genes: Cyp3a41b

225. Oxidation of midazolam to 1-OH-midazolam in hepatocytes
   Proton [endoplasmic_reticulum] + Midazolam [endoplasmic_reticulum] + Nicotinamide Adenine Dinucleotide Phosphate - Reduced [endoplasmic_reticulum] + Oxygen [endoplasmic_reticulum] + 0.131597 prot_Q9JMA7 [cytoplasm] -> 1'-OH-midazolam [endoplasmic_reticulum] + Water [endoplasmic_reticulum] + Nicotinamide Adenine Dinucleotide Phosphate [endoplasmic_reticulum]
   Genes: Cyp3a41a

226. Glucuronidation of 2-hydroxy-atorvastatin-acid in hepatocytes
   2-hydroxy-atorvastatin-acid / ortho-hydroxy-atorvastatin acid [endoplasmic_reticulum] + 0.0116948 prot_P70691 [cytoplasm] + Uridine-5'-Diphosphate-Glucuronate [endoplasmic_reticulum] -> 2-hydroxy-atorvastatin-acyl-glucuronide [endoplasmic_reticulum] + Uridine Diphosphate [endoplasmic_reticulum]
   Genes: Ugt1a2

227. 2HATVACIDGLUCitr
   2-hydroxy-atorvastatin-acyl-glucuronide [endoplasmic_reticulum] -> 2-hydroxy-atorvastatin-acyl-glucuronide [cytoplasm]

228. 2HATVACIDGLUCitr (reversible)
   2-hydroxy-atorvastatin-acyl-glucuronide [cytoplasm] -> 2-hydroxy-atorvastatin-acyl-glucuronide [endoplasmic_reticulum]

229. Efflux of 2-hydroxy-atorvastatin-acyl-glucuronide into bile
   2-hydroxy-atorvastatin-acyl-glucuronide [cytoplasm] + Adenosine Triphosphate [cytoplasm] + Water [cytoplasm] + 0.312993 prot_Q9JL42 [cytoplasm] -> 2-hydroxy-atorvastatin-acyl-glucuronide [extracellular] + Adenosine Diphosphate [cytoplasm] + Proton [cytoplasm] + Orthophosphate [cytoplasm]
   Genes: Abcc2

230. Efflux of 2-hydroxy-atorvastatin-acyl-glucuronide into bile
   2-hydroxy-atorvastatin-acyl-glucuronide [cytoplasm] + Adenosine Triphosphate [cytoplasm] + Water [cytoplasm] + 0.670853 prot_A0A0G2JF49 [cytoplasm] -> 2-hydroxy-atorvastatin-acyl-glucuronide [extracellular] + Adenosine Diphosphate [cytoplasm] + Proton [cytoplasm] + Orthophosphate [cytoplasm]
   Genes: Abcb1b

231. Glucuronidation of 2-hydroxy-atorvastatin-acid in hepatocytes
   2-hydroxy-atorvastatin-acid / ortho-hydroxy-atorvastatin acid [endoplasmic_reticulum] + 0.0116537 prot_B2RT14 [cytoplasm] + Uridine-5'-Diphosphate-Glucuronate [endoplasmic_reticulum] -> 2-hydroxy-atorvastatin-acyl-glucuronide [endoplasmic_reticulum] + Uridine Diphosphate [endoplasmic_reticulum]
   Genes: Ugt1a5

232. Oxidation of atorvastatin acid to 2-hydroxy-atorvastatin-acid in hepatocytes
   atorvastatin-acid [endoplasmic_reticulum] + Proton [endoplasmic_reticulum] + Nicotinamide Adenine Dinucleotide Phosphate - Reduced [endoplasmic_reticulum] + Oxygen [endoplasmic_reticulum] + 0.13059 prot_D3Z707 [cytoplasm] -> 2-hydroxy-atorvastatin-acid / ortho-hydroxy-atorvastatin acid [endoplasmic_reticulum] + Water [endoplasmic_reticulum] + Nicotinamide Adenine Dinucleotide Phosphate [endoplasmic_reticulum]
   Genes: Cyp3a25

233. 2HATVACIDitr
   2-hydroxy-atorvastatin-acid / ortho-hydroxy-atorvastatin acid [endoplasmic_reticulum] -> 2-hydroxy-atorvastatin-acid / ortho-hydroxy-atorvastatin acid [cytoplasm]

234. 2HATVACIDitr (reversible)
   2-hydroxy-atorvastatin-acid / ortho-hydroxy-atorvastatin acid [cytoplasm] -> 2-hydroxy-atorvastatin-acid / ortho-hydroxy-atorvastatin acid [endoplasmic_reticulum]

235. Efflux of 2-hydroxy-atorvastatin-acid into bile
   2-hydroxy-atorvastatin-acid / ortho-hydroxy-atorvastatin acid [cytoplasm] + Adenosine Triphosphate [cytoplasm] + Water [cytoplasm] + 0.312993 prot_Q9JL42 [cytoplasm] -> 2-hydroxy-atorvastatin-acid / ortho-hydroxy-atorvastatin acid [extracellular] + Adenosine Diphosphate [cytoplasm] + Proton [cytoplasm] + Orthophosphate [cytoplasm]
   Genes: Abcc2

236. Efflux of 2-hydroxy-atorvastatin-acid into portal blood (reversible)
   2-hydroxy-atorvastatin-acid / ortho-hydroxy-atorvastatin acid [extracellular] -> 2-hydroxy-atorvastatin-acid / ortho-hydroxy-atorvastatin acid [cytoplasm]

237. Efflux of 2-hydroxy-atorvastatin-acid into bile
   2-hydroxy-atorvastatin-acid / ortho-hydroxy-atorvastatin acid [cytoplasm] + Adenosine Triphosphate [cytoplasm] + Water [cytoplasm] + 0.670853 prot_A0A0G2JF49 [cytoplasm] -> 2-hydroxy-atorvastatin-acid / ortho-hydroxy-atorvastatin acid [extracellular] + Adenosine Diphosphate [cytoplasm] + Proton [cytoplasm] + Orthophosphate [cytoplasm]
   Genes: Abcb1b

238. Uptake of 2-hydroxy-atorvastatin-acid into hepatocytes
   2-hydroxy-atorvastatin-acid / ortho-hydroxy-atorvastatin acid [extracellular] + Bicarbonate [cytoplasm] + 0.0292857 prot_Q8BZU3 [cytoplasm] -> 2-hydroxy-atorvastatin-acid / ortho-hydroxy-atorvastatin acid [cytoplasm] + Bicarbonate [extracellular]
   Genes: Slco2b1

239. Efflux of 2-hydroxy-atorvastatin-acid into portal blood
   2-hydroxy-atorvastatin-acid / ortho-hydroxy-atorvastatin acid [cytoplasm] -> 2-hydroxy-atorvastatin-acid / ortho-hydroxy-atorvastatin acid [extracellular]

240. Uptake of 2-hydroxy-atorvastatin-acid into hepatocytes (reversible)
   2-hydroxy-atorvastatin-acid / ortho-hydroxy-atorvastatin acid [cytoplasm] + Bicarbonate [extracellular] + 0.0292857 prot_Q8BZU3 [cytoplasm] -> 2-hydroxy-atorvastatin-acid / ortho-hydroxy-atorvastatin acid [extracellular] + Bicarbonate [cytoplasm]
   Genes: Slco2b1

241. Uptake of 2-hydroxy-atorvastatin-lactone into hepatocytes
   2-hydroxy-atorvastatin-lactone / ortho-hydroxy-atorvastatin lactone [extracellular] + Bicarbonate [cytoplasm] + 0.0292857 prot_Q8BZU3 [cytoplasm] -> 2-hydroxy-atorvastatin-lactone / ortho-hydroxy-atorvastatin lactone [cytoplasm] + Bicarbonate [extracellular]
   Genes: Slco2b1

242. Conversion of 2-hydroxy-atorvastatin-lactone to its acid form in hepatocytes
   2-hydroxy-atorvastatin-lactone / ortho-hydroxy-atorvastatin lactone + Water + 1.55739 prot_Q99JS7 -> 2-hydroxy-atorvastatin-acid / ortho-hydroxy-atorvastatin acid + Proton  (cytoplasm)
   Genes: Pon3

243. Conversion of 2-hydroxy-atorvastatin-acid to its lactone form in hepatocytes
   2-hydroxy-atorvastatin-acid / ortho-hydroxy-atorvastatin acid + Adenosine Triphosphate + 0.910841 prot_standard -> 2-hydroxy-atorvastatin-lactone / ortho-hydroxy-atorvastatin lactone + Adenosine Monophosphate + Diphosphate  (cytoplasm)

244. Efflux of 2-hydroxy-atorvastatin-lactone into bile
   2-hydroxy-atorvastatin-lactone / ortho-hydroxy-atorvastatin lactone [cytoplasm] + Adenosine Triphosphate [cytoplasm] + Water [cytoplasm] + 0.312993 prot_Q9JL42 [cytoplasm] -> 2-hydroxy-atorvastatin-lactone / ortho-hydroxy-atorvastatin lactone [extracellular] + Adenosine Diphosphate [cytoplasm] + Proton [cytoplasm] + Orthophosphate [cytoplasm]
   Genes: Abcc2

245. Efflux of 2-hydroxy-atorvastatin-lactone into portal blood (reversible)
   2-hydroxy-atorvastatin-lactone / ortho-hydroxy-atorvastatin lactone [extracellular] -> 2-hydroxy-atorvastatin-lactone / ortho-hydroxy-atorvastatin lactone [cytoplasm]

246. Efflux of 2-hydroxy-atorvastatin-lactone into bile
   2-hydroxy-atorvastatin-lactone / ortho-hydroxy-atorvastatin lactone [cytoplasm] + Adenosine Triphosphate [cytoplasm] + Water [cytoplasm] + 0.670853 prot_A0A0G2JF49 [cytoplasm] -> 2-hydroxy-atorvastatin-lactone / ortho-hydroxy-atorvastatin lactone [extracellular] + Adenosine Diphosphate [cytoplasm] + Proton [cytoplasm] + Orthophosphate [cytoplasm]
   Genes: Abcb1b

247. Efflux of 2-hydroxy-atorvastatin-lactone into portal blood
   2-hydroxy-atorvastatin-lactone / ortho-hydroxy-atorvastatin lactone [cytoplasm] -> 2-hydroxy-atorvastatin-lactone / ortho-hydroxy-atorvastatin lactone [extracellular]

248. Uptake of 2-hydroxy-atorvastatin-lactone into hepatocytes (reversible)
   2-hydroxy-atorvastatin-lactone / ortho-hydroxy-atorvastatin lactone [cytoplasm] + Bicarbonate [extracellular] + 0.0292857 prot_Q8BZU3 [cytoplasm] -> 2-hydroxy-atorvastatin-lactone / ortho-hydroxy-atorvastatin lactone [extracellular] + Bicarbonate [cytoplasm]
   Genes: Slco2b1

249. Uptake of 3-alpha-5-beta-dihydroxy pravastatin by hepatocytes
   3'-alpha,5'beta-dihydroxy-pravastatin / 3'-alpha5'beta6'beta-trihydroxy pravastatin [extracellular] + Bicarbonate [cytoplasm] + 0.0292857 prot_Q8BZU3 [cytoplasm] -> 3'-alpha,5'beta-dihydroxy-pravastatin / 3'-alpha5'beta6'beta-trihydroxy pravastatin [cytoplasm] + Bicarbonate [extracellular]
   Genes: Slco2b1

250. 35DHPVSitr (reversible)
   3'-alpha,5'beta-dihydroxy-pravastatin / 3'-alpha5'beta6'beta-trihydroxy pravastatin [cytoplasm] -> 3'-alpha,5'beta-dihydroxy-pravastatin / 3'-alpha5'beta6'beta-trihydroxy pravastatin [endoplasmic_reticulum]

251. 35DHPVSitr
   3'-alpha,5'beta-dihydroxy-pravastatin / 3'-alpha5'beta6'beta-trihydroxy pravastatin [endoplasmic_reticulum] -> 3'-alpha,5'beta-dihydroxy-pravastatin / 3'-alpha5'beta6'beta-trihydroxy pravastatin [cytoplasm]

252. 3-alpha-5-beta-dihydroxy pravastatin exit into portal blood
   3'-alpha,5'beta-dihydroxy-pravastatin / 3'-alpha5'beta6'beta-trihydroxy pravastatin [cytoplasm] -> 3'-alpha,5'beta-dihydroxy-pravastatin / 3'-alpha5'beta6'beta-trihydroxy pravastatin [extracellular]

253. 3-alpha-5-beta-dihydroxy pravastatin exit into portal blood (reversible)
   3'-alpha,5'beta-dihydroxy-pravastatin / 3'-alpha5'beta6'beta-trihydroxy pravastatin [extracellular] -> 3'-alpha,5'beta-dihydroxy-pravastatin / 3'-alpha5'beta6'beta-trihydroxy pravastatin [cytoplasm]

254. Uptake of 3-alpha-5-beta-dihydroxy pravastatin by hepatocytes (reversible)
   3'-alpha,5'beta-dihydroxy-pravastatin / 3'-alpha5'beta6'beta-trihydroxy pravastatin [cytoplasm] + Bicarbonate [extracellular] + 0.0292857 prot_Q8BZU3 [cytoplasm] -> 3'-alpha,5'beta-dihydroxy-pravastatin / 3'-alpha5'beta6'beta-trihydroxy pravastatin [extracellular] + Bicarbonate [cytoplasm]
   Genes: Slco2b1

255. Uptake of 3-hydroxy pravastatin by hepatocytes
   3'-S-hydroxy-pravastatin [extracellular] + Bicarbonate [cytoplasm] + 0.0292857 prot_Q8BZU3 [cytoplasm] -> 3'-S-hydroxy-pravastatin [cytoplasm] + Bicarbonate [extracellular]
   Genes: Slco2b1

256. 3HPVSitr (reversible)
   3'-S-hydroxy-pravastatin [cytoplasm] -> 3'-S-hydroxy-pravastatin [endoplasmic_reticulum]

257. 3HPVSitr
   3'-S-hydroxy-pravastatin [endoplasmic_reticulum] -> 3'-S-hydroxy-pravastatin [cytoplasm]

258. Efflux of 3-S-hydroxy-pravastatin into bile
   3'-S-hydroxy-pravastatin [cytoplasm] + Adenosine Triphosphate [cytoplasm] + Water [cytoplasm] + 0.312993 prot_Q9JL42 [cytoplasm] -> 3'-S-hydroxy-pravastatin [extracellular] + Adenosine Diphosphate [cytoplasm] + Proton [cytoplasm] + Orthophosphate [cytoplasm]
   Genes: Abcc2

259. 3-hydroxy pravastatin exit into portal blood (reversible)
   3'-S-hydroxy-pravastatin [extracellular] -> 3'-S-hydroxy-pravastatin [cytoplasm]

260. Efflux of 3-S-hydroxy-pravastatin into bile
   3'-S-hydroxy-pravastatin [cytoplasm] + Adenosine Triphosphate [cytoplasm] + Water [cytoplasm] + 0.519734 prot_A0A0N4SWA2 [cytoplasm] -> 3'-S-hydroxy-pravastatin [extracellular] + Adenosine Diphosphate [cytoplasm] + Proton [cytoplasm] + Orthophosphate [cytoplasm]
   Genes: Abcg2

261. Efflux of 3-S-hydroxy-pravastatin into bile
   3'-S-hydroxy-pravastatin [cytoplasm] + Adenosine Triphosphate [cytoplasm] + Water [cytoplasm] + 0.252205 prot_Q9JL39 [cytoplasm] -> 3'-S-hydroxy-pravastatin [extracellular] + Adenosine Diphosphate [cytoplasm] + Proton [cytoplasm] + Orthophosphate [cytoplasm]
   Genes: Abcb11

262. 3-hydroxy pravastatin exit into portal blood
   3'-S-hydroxy-pravastatin [cytoplasm] -> 3'-S-hydroxy-pravastatin [extracellular]

263. Uptake of 3-hydroxy pravastatin by hepatocytes (reversible)
   3'-S-hydroxy-pravastatin [cytoplasm] + Bicarbonate [extracellular] + 0.0292857 prot_Q8BZU3 [cytoplasm] -> 3'-S-hydroxy-pravastatin [extracellular] + Bicarbonate [cytoplasm]
   Genes: Slco2b1

264. Uptake of 3-alpha-iso-pravastatin by hepatocytes
   3-alpha-iso-pravastatin [extracellular] + Bicarbonate [cytoplasm] + 0.0292857 prot_Q8BZU3 [cytoplasm] -> 3-alpha-iso-pravastatin [cytoplasm] + Bicarbonate [extracellular]
   Genes: Slco2b1

265. 3ISPVSitr (reversible)
   3-alpha-iso-pravastatin [cytoplasm] -> 3-alpha-iso-pravastatin [endoplasmic_reticulum]

266. 3ISPVSitr
   3-alpha-iso-pravastatin [endoplasmic_reticulum] -> 3-alpha-iso-pravastatin [cytoplasm]

267. Efflux of 3-alpha-iso-pravastatin into bile
   3-alpha-iso-pravastatin [cytoplasm] + Adenosine Triphosphate [cytoplasm] + Water [cytoplasm] + 0.312993 prot_Q9JL42 [cytoplasm] -> 3-alpha-iso-pravastatin [extracellular] + Adenosine Diphosphate [cytoplasm] + Proton [cytoplasm] + Orthophosphate [cytoplasm]
   Genes: Abcc2

268. 3-alpha-iso-pravastatin exit into portal blood (reversible)
   3-alpha-iso-pravastatin [extracellular] -> 3-alpha-iso-pravastatin [cytoplasm]

269. Efflux of 3-alpha-iso-pravastatin into bile
   3-alpha-iso-pravastatin [cytoplasm] + Adenosine Triphosphate [cytoplasm] + Water [cytoplasm] + 0.519734 prot_A0A0N4SWA2 [cytoplasm] -> 3-alpha-iso-pravastatin [extracellular] + Adenosine Diphosphate [cytoplasm] + Proton [cytoplasm] + Orthophosphate [cytoplasm]
   Genes: Abcg2

270. Efflux of 3-alpha-iso-pravastatin into bile
   3-alpha-iso-pravastatin [cytoplasm] + Adenosine Triphosphate [cytoplasm] + Water [cytoplasm] + 0.252205 prot_Q9JL39 [cytoplasm] -> 3-alpha-iso-pravastatin [extracellular] + Adenosine Diphosphate [cytoplasm] + Proton [cytoplasm] + Orthophosphate [cytoplasm]
   Genes: Abcb11

271. 3-alpha-iso-pravastatin exit into portal blood
   3-alpha-iso-pravastatin [cytoplasm] -> 3-alpha-iso-pravastatin [extracellular]

272. Uptake of 3-alpha-iso-pravastatin by hepatocytes (reversible)
   3-alpha-iso-pravastatin [cytoplasm] + Bicarbonate [extracellular] + 0.0292857 prot_Q8BZU3 [cytoplasm] -> 3-alpha-iso-pravastatin [extracellular] + Bicarbonate [cytoplasm]
   Genes: Slco2b1

273. Uptake of 4-hydroxy-atorvastatin-acid into hepatocytes
   4-hydroxy-atorvastatin-acid / para-hydroxy-atorvastatin acid [extracellular] + Bicarbonate [cytoplasm] + 0.0292857 prot_Q8BZU3 [cytoplasm] -> 4-hydroxy-atorvastatin-acid / para-hydroxy-atorvastatin acid [cytoplasm] + Bicarbonate [extracellular]
   Genes: Slco2b1

274. 4HATVACIDitr (reversible)
   4-hydroxy-atorvastatin-acid / para-hydroxy-atorvastatin acid [cytoplasm] -> 4-hydroxy-atorvastatin-acid / para-hydroxy-atorvastatin acid [endoplasmic_reticulum]

275. 4HATVACIDitr
   4-hydroxy-atorvastatin-acid / para-hydroxy-atorvastatin acid [endoplasmic_reticulum] -> 4-hydroxy-atorvastatin-acid / para-hydroxy-atorvastatin acid [cytoplasm]

276. Efflux of 4-hydroxy-atorvastatin-acid into bile
   4-hydroxy-atorvastatin-acid / para-hydroxy-atorvastatin acid [cytoplasm] + Adenosine Triphosphate [cytoplasm] + Water [cytoplasm] + 0.312993 prot_Q9JL42 [cytoplasm] -> 4-hydroxy-atorvastatin-acid / para-hydroxy-atorvastatin acid [extracellular] + Adenosine Diphosphate [cytoplasm] + Proton [cytoplasm] + Orthophosphate [cytoplasm]
   Genes: Abcc2

277. Efflux of 4-hydroxy-atorvastatin-acid into portal blood (reversible)
   4-hydroxy-atorvastatin-acid / para-hydroxy-atorvastatin acid [extracellular] -> 4-hydroxy-atorvastatin-acid / para-hydroxy-atorvastatin acid [cytoplasm]

278. Efflux of 4-hydroxy-atorvastatin-acid into bile
   4-hydroxy-atorvastatin-acid / para-hydroxy-atorvastatin acid [cytoplasm] + Adenosine Triphosphate [cytoplasm] + Water [cytoplasm] + 0.670853 prot_A0A0G2JF49 [cytoplasm] -> 4-hydroxy-atorvastatin-acid / para-hydroxy-atorvastatin acid [extracellular] + Adenosine Diphosphate [cytoplasm] + Proton [cytoplasm] + Orthophosphate [cytoplasm]
   Genes: Abcb1b

279. Efflux of 4-hydroxy-atorvastatin-acid into portal blood
   4-hydroxy-atorvastatin-acid / para-hydroxy-atorvastatin acid [cytoplasm] -> 4-hydroxy-atorvastatin-acid / para-hydroxy-atorvastatin acid [extracellular]

280. Uptake of 4-hydroxy-atorvastatin-acid into hepatocytes (reversible)
   4-hydroxy-atorvastatin-acid / para-hydroxy-atorvastatin acid [cytoplasm] + Bicarbonate [extracellular] + 0.0292857 prot_Q8BZU3 [cytoplasm] -> 4-hydroxy-atorvastatin-acid / para-hydroxy-atorvastatin acid [extracellular] + Bicarbonate [cytoplasm]
   Genes: Slco2b1

281. Uptake of 4-hydroxy-atorvastatin-lactone into hepatocytes
   4-hydroxy-atorvastatin-lactone / para-hydroxy-atorvastatin lactone [extracellular] + Bicarbonate [cytoplasm] + 0.0292857 prot_Q8BZU3 [cytoplasm] -> 4-hydroxy-atorvastatin-lactone / para-hydroxy-atorvastatin lactone [cytoplasm] + Bicarbonate [extracellular]
   Genes: Slco2b1

282. Conversion of 4-hydroxy-atorvastatin-lactone to its acid form in hepatocytes
   4-hydroxy-atorvastatin-lactone / para-hydroxy-atorvastatin lactone + Water + 1.55739 prot_Q99JS7 -> 4-hydroxy-atorvastatin-acid / para-hydroxy-atorvastatin acid + Proton  (cytoplasm)
   Genes: Pon3

283. Conversion of 4-hydroxy-atorvastatin-lactone to its acid form in hepatocytes
   4-hydroxy-atorvastatin-acid / para-hydroxy-atorvastatin acid + Adenosine Triphosphate + 0.910841 prot_standard -> 4-hydroxy-atorvastatin-lactone / para-hydroxy-atorvastatin lactone + Adenosine Monophosphate + Diphosphate  (cytoplasm)

284. 4HATVLACitr (reversible)
   4-hydroxy-atorvastatin-lactone / para-hydroxy-atorvastatin lactone [cytoplasm] -> 4-hydroxy-atorvastatin-lactone / para-hydroxy-atorvastatin lactone [endoplasmic_reticulum]

285. 4HATVLACitr
   4-hydroxy-atorvastatin-lactone / para-hydroxy-atorvastatin lactone [endoplasmic_reticulum] -> 4-hydroxy-atorvastatin-lactone / para-hydroxy-atorvastatin lactone [cytoplasm]

286. Efflux of 4-hydroxy-atorvastatin-lactone into bile
   4-hydroxy-atorvastatin-lactone / para-hydroxy-atorvastatin lactone [cytoplasm] + Adenosine Triphosphate [cytoplasm] + Water [cytoplasm] + 0.312993 prot_Q9JL42 [cytoplasm] -> 4-hydroxy-atorvastatin-lactone / para-hydroxy-atorvastatin lactone [extracellular] + Adenosine Diphosphate [cytoplasm] + Proton [cytoplasm] + Orthophosphate [cytoplasm]
   Genes: Abcc2

287. Efflux of 4-hydroxy-atorvastatin-lactone into portal blood (reversible)
   4-hydroxy-atorvastatin-lactone / para-hydroxy-atorvastatin lactone [extracellular] -> 4-hydroxy-atorvastatin-lactone / para-hydroxy-atorvastatin lactone [cytoplasm]

288. Efflux of 4-hydroxy-atorvastatin-lactone into bile
   4-hydroxy-atorvastatin-lactone / para-hydroxy-atorvastatin lactone [cytoplasm] + Adenosine Triphosphate [cytoplasm] + Water [cytoplasm] + 0.670853 prot_A0A0G2JF49 [cytoplasm] -> 4-hydroxy-atorvastatin-lactone / para-hydroxy-atorvastatin lactone [extracellular] + Adenosine Diphosphate [cytoplasm] + Proton [cytoplasm] + Orthophosphate [cytoplasm]
   Genes: Abcb1b

289. Efflux of 4-hydroxy-atorvastatin-lactone into portal blood
   4-hydroxy-atorvastatin-lactone / para-hydroxy-atorvastatin lactone [cytoplasm] -> 4-hydroxy-atorvastatin-lactone / para-hydroxy-atorvastatin lactone [extracellular]

290. Uptake of 4-hydroxy-atorvastatin-lactone into hepatocytes (reversible)
   4-hydroxy-atorvastatin-lactone / para-hydroxy-atorvastatin lactone [cytoplasm] + Bicarbonate [extracellular] + 0.0292857 prot_Q8BZU3 [cytoplasm] -> 4-hydroxy-atorvastatin-lactone / para-hydroxy-atorvastatin lactone [extracellular] + Bicarbonate [cytoplasm]
   Genes: Slco2b1

291. Uptake of 6-epi-pravastatin by hepatocytes
   6-epipravastatin [extracellular] + Bicarbonate [cytoplasm] + 0.0292857 prot_Q8BZU3 [cytoplasm] -> 6-epipravastatin [cytoplasm] + Bicarbonate [extracellular]
   Genes: Slco2b1

292. Efflux of 6-epipravastatin into bile
   6-epipravastatin [cytoplasm] + Adenosine Triphosphate [cytoplasm] + Water [cytoplasm] + 0.312993 prot_Q9JL42 [cytoplasm] -> 6-epipravastatin [extracellular] + Adenosine Diphosphate [cytoplasm] + Proton [cytoplasm] + Orthophosphate [cytoplasm]
   Genes: Abcc2

293. 6-epi-pravastatin exit into portal blood (reversible)
   6-epipravastatin [extracellular] -> 6-epipravastatin [cytoplasm]

294. Efflux of 6-epipravastatin into bile
   6-epipravastatin [cytoplasm] + Adenosine Triphosphate [cytoplasm] + Water [cytoplasm] + 0.519734 prot_A0A0N4SWA2 [cytoplasm] -> 6-epipravastatin [extracellular] + Adenosine Diphosphate [cytoplasm] + Proton [cytoplasm] + Orthophosphate [cytoplasm]
   Genes: Abcg2

295. Efflux of 6-epipravastatin into bile
   6-epipravastatin [cytoplasm] + Adenosine Triphosphate [cytoplasm] + Water [cytoplasm] + 0.252205 prot_Q9JL39 [cytoplasm] -> 6-epipravastatin [extracellular] + Adenosine Diphosphate [cytoplasm] + Proton [cytoplasm] + Orthophosphate [cytoplasm]
   Genes: Abcb11

296. 6-epi-pravastatin exit into portal blood
   6-epipravastatin [cytoplasm] -> 6-epipravastatin [extracellular]

297. Uptake of 6-epi-pravastatin by hepatocytes (reversible)
   6-epipravastatin [cytoplasm] + Bicarbonate [extracellular] + 0.0292857 prot_Q8BZU3 [cytoplasm] -> 6-epipravastatin [extracellular] + Bicarbonate [cytoplasm]
   Genes: Slco2b1

298. Uptake of atorvastatin by enterocytes
   atorvastatin-acid [extracellular] + Bicarbonate [cytoplasm] + 0.0292857 prot_Q8BZU3 [cytoplasm] -> atorvastatin-acid [cytoplasm] + Bicarbonate [extracellular]
   Genes: Slco2b1

299. Uptake of atorvastatin by enterocytes by MCT1 (reversible)
   atorvastatin-acid [cytoplasm] + Proton [cytoplasm] + 1.59116 prot_P53986 [cytoplasm] -> atorvastatin-acid [extracellular] + Proton [extracellular]
   Genes: Slc16a1

300. Uptake of atorvastatin by enterocytes by MCT1
   atorvastatin-acid [extracellular] + Proton [extracellular] + 1.59116 prot_P53986 [cytoplasm] -> atorvastatin-acid [cytoplasm] + Proton [cytoplasm]
   Genes: Slc16a1

301. Uptake of atorvastatin by enterocytes (reversible)
   atorvastatin-acid [cytoplasm] + Bicarbonate [extracellular] + 0.0292857 prot_Q8BZU3 [cytoplasm] -> atorvastatin-acid [extracellular] + Bicarbonate [cytoplasm]
   Genes: Slco2b1

302. Passive diffusion of atorvastatin into enterocytes
   atorvastatin-acid [extracellular] -> atorvastatin-acid [cytoplasm]

303. ATVACIDitr
   atorvastatin-acid [cytoplasm] -> atorvastatin-acid [endoplasmic_reticulum]

304. Oxidation of atorvastatin acid to 2-hydroxy-atorvastatin-acid in hepatocytes
   atorvastatin-acid [endoplasmic_reticulum] + Proton [endoplasmic_reticulum] + Nicotinamide Adenine Dinucleotide Phosphate - Reduced [endoplasmic_reticulum] + Oxygen [endoplasmic_reticulum] + 0.127608 prot_P56655 [cytoplasm] -> 2-hydroxy-atorvastatin-acid / ortho-hydroxy-atorvastatin acid [endoplasmic_reticulum] + Water [endoplasmic_reticulum] + Nicotinamide Adenine Dinucleotide Phosphate [endoplasmic_reticulum]
   Genes: Cyp2c38

305. Oxidation of atorvastatin acid to 2-hydroxy-atorvastatin-acid in hepatocytes
   atorvastatin-acid [endoplasmic_reticulum] + Proton [endoplasmic_reticulum] + Nicotinamide Adenine Dinucleotide Phosphate - Reduced [endoplasmic_reticulum] + Oxygen [endoplasmic_reticulum] + 0.126443 prot_Q64458 [cytoplasm] -> 2-hydroxy-atorvastatin-acid / ortho-hydroxy-atorvastatin acid [endoplasmic_reticulum] + Water [endoplasmic_reticulum] + Nicotinamide Adenine Dinucleotide Phosphate [endoplasmic_reticulum]
   Genes: Cyp2c29

306. Oxidation of atorvastatin acid to 2-hydroxy-atorvastatin-acid in hepatocytes
   atorvastatin-acid [endoplasmic_reticulum] + Proton [endoplasmic_reticulum] + Nicotinamide Adenine Dinucleotide Phosphate - Reduced [endoplasmic_reticulum] + Oxygen [endoplasmic_reticulum] + 0.126695 prot_P56656 [cytoplasm] -> 2-hydroxy-atorvastatin-acid / ortho-hydroxy-atorvastatin acid [endoplasmic_reticulum] + Water [endoplasmic_reticulum] + Nicotinamide Adenine Dinucleotide Phosphate [endoplasmic_reticulum]
   Genes: Cyp2c39

307. Oxidation of atorvastatin acid to 2-hydroxy-atorvastatin-acid in hepatocytes
   atorvastatin-acid [endoplasmic_reticulum] + Proton [endoplasmic_reticulum] + Nicotinamide Adenine Dinucleotide Phosphate - Reduced [endoplasmic_reticulum] + Oxygen [endoplasmic_reticulum] + 0.526455 prot_Q3UW87 [cytoplasm] -> 2-hydroxy-atorvastatin-acid / ortho-hydroxy-atorvastatin acid [endoplasmic_reticulum] + Water [endoplasmic_reticulum] + Nicotinamide Adenine Dinucleotide Phosphate [endoplasmic_reticulum]
   Genes: Cyp3a13

308. Oxidation of atorvastatin acid to 2-hydroxy-atorvastatin-acid in hepatocytes
   atorvastatin-acid [endoplasmic_reticulum] + Proton [endoplasmic_reticulum] + Nicotinamide Adenine Dinucleotide Phosphate - Reduced [endoplasmic_reticulum] + Oxygen [endoplasmic_reticulum] + 0.357375 prot_Q2KHL4 [cytoplasm] -> 2-hydroxy-atorvastatin-acid / ortho-hydroxy-atorvastatin acid [endoplasmic_reticulum] + Water [endoplasmic_reticulum] + Nicotinamide Adenine Dinucleotide Phosphate [endoplasmic_reticulum]
   Genes: Cyp3a16

309. Oxidation of atorvastatin acid to 2-hydroxy-atorvastatin-acid in hepatocytes
   atorvastatin-acid [endoplasmic_reticulum] + Proton [endoplasmic_reticulum] + Nicotinamide Adenine Dinucleotide Phosphate - Reduced [endoplasmic_reticulum] + Oxygen [endoplasmic_reticulum] + 3.34191 prot_Q9EQW4 [cytoplasm] -> 2-hydroxy-atorvastatin-acid / ortho-hydroxy-atorvastatin acid [endoplasmic_reticulum] + Water [endoplasmic_reticulum] + Nicotinamide Adenine Dinucleotide Phosphate [endoplasmic_reticulum]
   Genes: Cyp3a44

310. Oxidation of atorvastatin acid to 2-hydroxy-atorvastatin-acid in hepatocytes
   atorvastatin-acid [endoplasmic_reticulum] + Proton [endoplasmic_reticulum] + Nicotinamide Adenine Dinucleotide Phosphate - Reduced [endoplasmic_reticulum] + Oxygen [endoplasmic_reticulum] + 0.304686 prot_Q3UEN8 [cytoplasm] -> 2-hydroxy-atorvastatin-acid / ortho-hydroxy-atorvastatin acid [endoplasmic_reticulum] + Water [endoplasmic_reticulum] + Nicotinamide Adenine Dinucleotide Phosphate [endoplasmic_reticulum]
   Genes: Cyp3a11

311. Oxidation of atorvastatin acid to 2-hydroxy-atorvastatin-acid in hepatocytes
   atorvastatin-acid [endoplasmic_reticulum] + Proton [endoplasmic_reticulum] + Nicotinamide Adenine Dinucleotide Phosphate - Reduced [endoplasmic_reticulum] + Oxygen [endoplasmic_reticulum] + 0.228801 prot_A0A0G2JE14 [cytoplasm] -> 2-hydroxy-atorvastatin-acid / ortho-hydroxy-atorvastatin acid [endoplasmic_reticulum] + Water [endoplasmic_reticulum] + Nicotinamide Adenine Dinucleotide Phosphate [endoplasmic_reticulum]
   Genes: Cyp3a59

312. Oxidation of atorvastatin acid to 2-hydroxy-atorvastatin-acid in hepatocytes
   atorvastatin-acid [endoplasmic_reticulum] + Proton [endoplasmic_reticulum] + Nicotinamide Adenine Dinucleotide Phosphate - Reduced [endoplasmic_reticulum] + Oxygen [endoplasmic_reticulum] + 1.23229 prot_D3YYZ0 [cytoplasm] -> 2-hydroxy-atorvastatin-acid / ortho-hydroxy-atorvastatin acid [endoplasmic_reticulum] + Water [endoplasmic_reticulum] + Nicotinamide Adenine Dinucleotide Phosphate [endoplasmic_reticulum]
   Genes: Cyp3a57

313. Oxidation of atorvastatin acid to 2-hydroxy-atorvastatin-acid in hepatocytes
   atorvastatin-acid [endoplasmic_reticulum] + Proton [endoplasmic_reticulum] + Nicotinamide Adenine Dinucleotide Phosphate - Reduced [endoplasmic_reticulum] + Oxygen [endoplasmic_reticulum] + 0.224103 prot_Q9JMA7 [cytoplasm] -> 2-hydroxy-atorvastatin-acid / ortho-hydroxy-atorvastatin acid [endoplasmic_reticulum] + Water [endoplasmic_reticulum] + Nicotinamide Adenine Dinucleotide Phosphate [endoplasmic_reticulum]
   Genes: Cyp3a41b

314. Oxidation of atorvastatin acid to 2-hydroxy-atorvastatin-acid in hepatocytes
   atorvastatin-acid [endoplasmic_reticulum] + Proton [endoplasmic_reticulum] + Nicotinamide Adenine Dinucleotide Phosphate - Reduced [endoplasmic_reticulum] + Oxygen [endoplasmic_reticulum] + 0.131597 prot_Q9JMA7 [cytoplasm] -> 2-hydroxy-atorvastatin-acid / ortho-hydroxy-atorvastatin acid [endoplasmic_reticulum] + Water [endoplasmic_reticulum] + Nicotinamide Adenine Dinucleotide Phosphate [endoplasmic_reticulum]
   Genes: Cyp3a41a

315. Oxidation of atorvastatin acid to 4-hydroxy-atorvastatin-acid in hepatocytes
   atorvastatin-acid [endoplasmic_reticulum] + Proton [endoplasmic_reticulum] + Nicotinamide Adenine Dinucleotide Phosphate - Reduced [endoplasmic_reticulum] + Oxygen [endoplasmic_reticulum] + 0.13059 prot_D3Z707 [cytoplasm] -> 4-hydroxy-atorvastatin-acid / para-hydroxy-atorvastatin acid [endoplasmic_reticulum] + Water [endoplasmic_reticulum] + Nicotinamide Adenine Dinucleotide Phosphate [endoplasmic_reticulum]
   Genes: Cyp3a25

316. Oxidation of atorvastatin acid to 4-hydroxy-atorvastatin-acid in hepatocytes
   atorvastatin-acid [endoplasmic_reticulum] + Proton [endoplasmic_reticulum] + Nicotinamide Adenine Dinucleotide Phosphate - Reduced [endoplasmic_reticulum] + Oxygen [endoplasmic_reticulum] + 0.127608 prot_P56655 [cytoplasm] -> 4-hydroxy-atorvastatin-acid / para-hydroxy-atorvastatin acid [endoplasmic_reticulum] + Water [endoplasmic_reticulum] + Nicotinamide Adenine Dinucleotide Phosphate [endoplasmic_reticulum]
   Genes: Cyp2c38

317. Oxidation of atorvastatin acid to 4-hydroxy-atorvastatin-acid in hepatocytes
   atorvastatin-acid [endoplasmic_reticulum] + Proton [endoplasmic_reticulum] + Nicotinamide Adenine Dinucleotide Phosphate - Reduced [endoplasmic_reticulum] + Oxygen [endoplasmic_reticulum] + 0.126443 prot_Q64458 [cytoplasm] -> 4-hydroxy-atorvastatin-acid / para-hydroxy-atorvastatin acid [endoplasmic_reticulum] + Water [endoplasmic_reticulum] + Nicotinamide Adenine Dinucleotide Phosphate [endoplasmic_reticulum]
   Genes: Cyp2c29

318. Oxidation of atorvastatin acid to 4-hydroxy-atorvastatin-acid in hepatocytes
   atorvastatin-acid [endoplasmic_reticulum] + Proton [endoplasmic_reticulum] + Nicotinamide Adenine Dinucleotide Phosphate - Reduced [endoplasmic_reticulum] + Oxygen [endoplasmic_reticulum] + 0.126695 prot_P56656 [cytoplasm] -> 4-hydroxy-atorvastatin-acid / para-hydroxy-atorvastatin acid [endoplasmic_reticulum] + Water [endoplasmic_reticulum] + Nicotinamide Adenine Dinucleotide Phosphate [endoplasmic_reticulum]
   Genes: Cyp2c39

319. Oxidation of atorvastatin acid to 4-hydroxy-atorvastatin-acid in hepatocytes
   atorvastatin-acid [endoplasmic_reticulum] + Proton [endoplasmic_reticulum] + Nicotinamide Adenine Dinucleotide Phosphate - Reduced [endoplasmic_reticulum] + Oxygen [endoplasmic_reticulum] + 0.526455 prot_Q3UW87 [cytoplasm] -> 4-hydroxy-atorvastatin-acid / para-hydroxy-atorvastatin acid [endoplasmic_reticulum] + Water [endoplasmic_reticulum] + Nicotinamide Adenine Dinucleotide Phosphate [endoplasmic_reticulum]
   Genes: Cyp3a13

320. Oxidation of atorvastatin acid to 4-hydroxy-atorvastatin-acid in hepatocytes
   atorvastatin-acid [endoplasmic_reticulum] + Proton [endoplasmic_reticulum] + Nicotinamide Adenine Dinucleotide Phosphate - Reduced [endoplasmic_reticulum] + Oxygen [endoplasmic_reticulum] + 0.357375 prot_Q2KHL4 [cytoplasm] -> 4-hydroxy-atorvastatin-acid / para-hydroxy-atorvastatin acid [endoplasmic_reticulum] + Water [endoplasmic_reticulum] + Nicotinamide Adenine Dinucleotide Phosphate [endoplasmic_reticulum]
   Genes: Cyp3a16

321. Oxidation of atorvastatin acid to 4-hydroxy-atorvastatin-acid in hepatocytes
   atorvastatin-acid [endoplasmic_reticulum] + Proton [endoplasmic_reticulum] + Nicotinamide Adenine Dinucleotide Phosphate - Reduced [endoplasmic_reticulum] + Oxygen [endoplasmic_reticulum] + 3.34191 prot_Q9EQW4 [cytoplasm] -> 4-hydroxy-atorvastatin-acid / para-hydroxy-atorvastatin acid [endoplasmic_reticulum] + Water [endoplasmic_reticulum] + Nicotinamide Adenine Dinucleotide Phosphate [endoplasmic_reticulum]
   Genes: Cyp3a44

322. Oxidation of atorvastatin acid to 4-hydroxy-atorvastatin-acid in hepatocytes
   atorvastatin-acid [endoplasmic_reticulum] + Proton [endoplasmic_reticulum] + Nicotinamide Adenine Dinucleotide Phosphate - Reduced [endoplasmic_reticulum] + Oxygen [endoplasmic_reticulum] + 0.304686 prot_Q3UEN8 [cytoplasm] -> 4-hydroxy-atorvastatin-acid / para-hydroxy-atorvastatin acid [endoplasmic_reticulum] + Water [endoplasmic_reticulum] + Nicotinamide Adenine Dinucleotide Phosphate [endoplasmic_reticulum]
   Genes: Cyp3a11

323. Oxidation of atorvastatin acid to 4-hydroxy-atorvastatin-acid in hepatocytes
   atorvastatin-acid [endoplasmic_reticulum] + Proton [endoplasmic_reticulum] + Nicotinamide Adenine Dinucleotide Phosphate - Reduced [endoplasmic_reticulum] + Oxygen [endoplasmic_reticulum] + 0.228801 prot_A0A0G2JE14 [cytoplasm] -> 4-hydroxy-atorvastatin-acid / para-hydroxy-atorvastatin acid [endoplasmic_reticulum] + Water [endoplasmic_reticulum] + Nicotinamide Adenine Dinucleotide Phosphate [endoplasmic_reticulum]
   Genes: Cyp3a59

324. Oxidation of atorvastatin acid to 4-hydroxy-atorvastatin-acid in hepatocytes
   atorvastatin-acid [endoplasmic_reticulum] + Proton [endoplasmic_reticulum] + Nicotinamide Adenine Dinucleotide Phosphate - Reduced [endoplasmic_reticulum] + Oxygen [endoplasmic_reticulum] + 1.23229 prot_D3YYZ0 [cytoplasm] -> 4-hydroxy-atorvastatin-acid / para-hydroxy-atorvastatin acid [endoplasmic_reticulum] + Water [endoplasmic_reticulum] + Nicotinamide Adenine Dinucleotide Phosphate [endoplasmic_reticulum]
   Genes: Cyp3a57

325. Oxidation of atorvastatin acid to 4-hydroxy-atorvastatin-acid in hepatocytes
   atorvastatin-acid [endoplasmic_reticulum] + Proton [endoplasmic_reticulum] + Nicotinamide Adenine Dinucleotide Phosphate - Reduced [endoplasmic_reticulum] + Oxygen [endoplasmic_reticulum] + 0.224103 prot_Q9JMA7 [cytoplasm] -> 4-hydroxy-atorvastatin-acid / para-hydroxy-atorvastatin acid [endoplasmic_reticulum] + Water [endoplasmic_reticulum] + Nicotinamide Adenine Dinucleotide Phosphate [endoplasmic_reticulum]
   Genes: Cyp3a41b

326. Oxidation of atorvastatin acid to 4-hydroxy-atorvastatin-acid in hepatocytes
   atorvastatin-acid [endoplasmic_reticulum] + Proton [endoplasmic_reticulum] + Nicotinamide Adenine Dinucleotide Phosphate - Reduced [endoplasmic_reticulum] + Oxygen [endoplasmic_reticulum] + 0.131597 prot_Q9JMA7 [cytoplasm] -> 4-hydroxy-atorvastatin-acid / para-hydroxy-atorvastatin acid [endoplasmic_reticulum] + Water [endoplasmic_reticulum] + Nicotinamide Adenine Dinucleotide Phosphate [endoplasmic_reticulum]
   Genes: Cyp3a41a

Subsystem: Drug metabolism